# Cardiolipin Biosynthesis CL(12:0/i-15:0/17:0/i-22:0) (SMP0193920)

Organism: Homo sapiens
Category: Metabolite Pathway / Metabolic

## Summary
Cardiolipin (CL) is an important component of the inner mitochondrial membrane where it constitutes about 20% of the total lipid composition. It is essential for the optimal function of numerous enzymes that are involved in mitochondrial energy metabolism (Wikipedia). Cardiolipin biosynthesis occurs mainly in the mitochondria, but there also exists an alternative synthesis route for CDP-diacylglycerol that takes place in the endoplasmic reticulum. This second route may supplement this pathway. All membrane-localized enzymes are coloured dark green in the image. First, dihydroxyacetone phosphate (or glycerone phosphate) from glycolysis is used by the cytosolic enzyme glycerol-3-phosphate dehydrogenase [NAD(+)] to synthesize sn-glycerol 3-phosphate. Second, the mitochondrial outer membrane enzyme glycerol-3-phosphate acyltransferase esterifies an acyl-group to the sn-1 position of sn-glycerol 3-phosphate to form 1-acyl-sn-glycerol 3-phosphate (lysophosphatidic acid or LPA). Third, the enzyme 1-acyl-sn-glycerol-3-phosphate acyltransferase converts LPA into phosphatidic acid (PA or 1,2-diacyl-sn-glycerol 3-phosphate) by esterifying an acyl-group to the sn-2 position of the glycerol backbone. PA is then transferred to the inner mitochondrial membrane to continue cardiolipin synthesis. Fourth, magnesium-dependent phosphatidate cytidylyltransferase catalyzes the conversion of PA into CDP-diacylglycerol. Fifth, CDP-diacylglycerol--glycerol-3-phosphate 3-phosphatidyltransferase synthesizes phosphatidylglycerophosphate (PGP). Sixth, phosphatidylglycerophosphatase and protein-tyrosine phosphatase dephosphorylates PGP to form phosphatidylglycerol (PG). Last, cardiolipin synthase catalyzes the synthesis of cardiolipin by transferring a phosphatidyl group from a second CDP-diacylglycerol to PG. It requires a divalent metal cation cofactor.

## References
PMID 16678169, PMID 21173190, PMID 22409430, PMID 18238778, PMID 16460752, PMID 24549054, PMID 7772607, PMID 14702039, PMID 17974005